One subsystem of Neisseria bacilliformis 914 NLAC 0 29744 674333 (ModelSEED/AGORA2_models), a genome-scale metabolic model of Neisseria bacilliformis: 3 reactions and 2 genes.
The model file names no subsystems; reactions are grouped by the subsystem or pathway that their identifiers have in BiGG, VMH, KEGG or MetaCyc, so a group may be only a fragment of its pathway.

reaction | equation | compartment | EC | gene rule | PMID
ATP synthase (four protons for one ATP), periplasmatic | ADP [cytoplasm] + 4 H+ [periplasm] + phosphate [cytoplasm] => ATP [cytoplasm] + H2O [cytoplasm] + 3 H+ [cytoplasm] | several | - | - | -
ferredoxin oxidoreductase | Reduced ferredoxin + NADP+ <=> Oxidized ferredoxin + H+ + NADPH | cytoplasm | 1.18.1.2 | ADE87_RS06630 or ADE87_RS06955 | -
NADH dehydrogenase (ubiquinone-8 & 3.5 protons), periplasmatic | 4.5 H+ [cytoplasm] + NADH [cytoplasm] + Ubiquinone-8 [cytoplasm] => 3.5 H+ [periplasm] + NAD+ [cytoplasm] + Ubiquinol-8 [cytoplasm] | several | - | - | -

Subsystem: Respiration